One subsystem of Path2Models BMID000000140376, a genome-scale metabolic model of Rickettsia rickettsii str. Arizona: 20 reactions and 7 genes.
The model assigns no subsystems; reactions are grouped by the KEGG pathway of their KEGG reaction, so a group may be only a fragment of its pathway. Arrows are two-way because the pipeline did not curate directions.

reaction | equation | compartment | EC | gene rule | PMID
dihydrofolate:NAD+ oxidoreductase | H(+) + NADH(2-) + folate <=> dihydrofolate(2-) + NAD(+) | intracellular | 1.5.1.3 | RPO_00210 | -
5,6,7,8-tetrahydrofolate:NAD+ oxidoreductase | H(+) + NADH(2-) + dihydrofolate(2-) <=> (6S)-5,6,7,8-tetrahydrofolate + NAD(+) | intracellular | 1.5.1.3 | RPO_00210 | -
5,6,7,8-tetrahydrofolate:NAD+ oxidoreductase | 2 H(+) + 2 NADH(2-) + folate <=> (6S)-5,6,7,8-tetrahydrofolate + 2 NAD(+) | intracellular | 1.5.1.3 | RPO_00210 | -
5,6,7,8-tetrahydrofolate:NADP+ oxidoreductase | H(+) + dihydrofolate(2-) + NADPH <=> NADP(+) + (6S)-5,6,7,8-tetrahydrofolate | intracellular | 1.5.1.3 | RPO_00210 | -
dihydrofolate:NADP+ oxidoreductase | H(+) + NADPH + folate <=> dihydrofolate(2-) + NADP(+) | intracellular | 1.5.1.3 | RPO_00210 | -
7,8-dihydropteroate:L-glutamate ligase (ADP-forming) | H(+) + dihydrofolate(2-) + ADP + phosphate <=> ATP + L-glutamate + 7,8-dihydropteroate | intracellular | 6.3.2.12, 6.3.2.17 | RPO_03845 | -
2-amino-4-hydroxy-6-hydroxymethyl-7,8-dihydropteridine-diphosphate:4-aminobenzoate 2-amino-4-hydroxydihydropteridine-6-methenyltransferase | 2-Amino-4-hydroxy-6-hydroxymethyl-7,8-dihydropteridine diphosphate + 4-aminobenzoate <=> diphosphate(3-) + 7,8-dihydropteroate | intracellular | 2.5.1.15 | RPO_00220 | -
2-amino-4-hydroxy-6-hydroxymethyl-7,8-dihydropteridine:4-aminobenzoate 2-amino-4-hydroxydihydropteridine-6-methenyltransferase | H2O + 7,8-dihydropteroate <=> 4-aminobenzoate + 2-amino-6-(hydroxymethyl)-7,8-dihydropteridin-4-ol | intracellular | 2.5.1.15 | RPO_00220 | -
ATP:2-amino-4-hydroxy-6-hydroxymethyl-7,8-dihydropteridine 6'-pyrophosphotransferase | H(+) + 2-Amino-4-hydroxy-6-hydroxymethyl-7,8-dihydropteridine diphosphate + AMP <=> ATP + 2-amino-6-(hydroxymethyl)-7,8-dihydropteridin-4-ol | intracellular | 2.7.6.3 | RPO_00220 | -
Tetrahydrofolyl-[Glu](n):L-glutamate gamma-ligase (ADP-forming) | Tetrahydrofolyl-[Glu](n) + ATP + L-glutamate <=> Tetrahydrofolyl-[Glu](n) + ADP + phosphate | intracellular | 6.3.2.17 | RPO_03845 | -
Tetrahydrofolate:L-glutamate gamma-ligase (ADP-forming) | ATP + (6S)-5,6,7,8-tetrahydrofolate + L-glutamate <=> a tetrahydrofolate-glutamate + ADP + phosphate | intracellular | 6.3.2.17 | RPO_03845 | -
5,6,7,8-tetrahydrofolate:NADP+ oxidoreductase | 2 H(+) + 2 NADPH + folate <=> 2 NADP(+) + (6S)-5,6,7,8-tetrahydrofolate | intracellular | 1.5.1.3 | RPO_00210 | -
7-aminomethyl-7-carbaguanine:NADP+ oxidoreductase | 3 H(+) + 7-cyano-7-deazaguanine + 2 NADPH <=> 7-ammoniomethyl-7-deazaguanine + 2 NADP(+) | intracellular | 1.7.1.13 | RPO_00605 | -
GTP 8,9-hydrolase | H(+) + H2O + GTP <=> Formamidopyrimidine nucleoside triphosphate | intracellular | 3.5.4.16 | RPO_02985 | -
formamidopyrimidine nucleoside triphosphate amidohydrolase | H2O + Formamidopyrimidine nucleoside triphosphate <=> 2 H(+) + formate + triaminopyrimidine triphosphate | intracellular | 3.5.4.16 | RPO_02985 | -
2,5-Diaminopyrimidine nucleoside triphosphate mutase | H(+) + triaminopyrimidine triphosphate <=> 2,5-Diamino-6-(5'-triphosphoryl-3',4'-trihydroxy-2'-oxopentyl)- amino-4-oxopyrimidine | intracellular | 3.5.4.16 | RPO_02985 | -
2-Amino-4-hydroxy-6-(erythro-1,2,3-trihydroxypropyl) dihydropteridine triphosphate hydrolase | H(+) + H2O + 7,8-dihydroneopterin 3'-triphosphate(4-) <=> 2,5-Diamino-6-(5'-triphosphoryl-3',4'-trihydroxy-2'-oxopentyl)- amino-4-oxopyrimidine | intracellular | 3.5.4.16 | RPO_02985 | -
7-carboxy-7-carbaguanine:ammonia ligase (ADP-forming) | H(+) + H2O + 7-cyano-7-deazaguanine + ADP + phosphate <=> NH4(+) + ATP + 7-carboxy-7-deazaguanine | intracellular | 6.3.4.20 | RPO_05995 | -
2-amino-4-hydroxy-6-(erythro-1,2,3-trihydroxypropyl) dihydropteridine triphosphate lyase | H(+) + triphosphate(4-) + 6-pyruvoyl-5,6,7,8-tetrahydropterin <=> H(+) + 7,8-dihydroneopterin 3'-triphosphate(4-) | intracellular | 4.2.3.12 | RPO_01285 | -
7,8-dihydroneopterin 3'-triphosphate acetaldehyde-lyase (6-carboxy-5,6,7,8-tetrahydropterin and triphosphate-forming) | H(+) + H2O + 7,8-dihydroneopterin 3'-triphosphate(4-) <=> 2 H(+) + 6-carboxy-5,6,7,8-tetrahydropterin + triphosphate(4-) + acetaldehyde | intracellular | 4.1.2.50 | RPO_01285 | -

Genes: RPO_00210, RPO_03845, RPO_00220, RPO_02985, RPO_01285, RPO_05995, RPO_00605

Subsystem: Folate biosynthesis